One subsystem of AGORA2 Escherichia coli 2788150, a genome-scale metabolic model of Escherichia coli 2788150, version 2.01: 44 reactions and 68 genes.

reaction | equation | compartment | EC | gene rule | PMID
1-Pyrroline-4-hydroxy-2-carboxylate aminohydrolase (decyclizing) | 1-Pyrroline-4-hydroxy-2-carboxylate + H2O + H+ <-> 2,5-Dioxopentanoate + Ammonium | cytosol | 3.5.4.22 | EC2788150_RS22635 | -
5-deoxyadenosine nuclosidase | 5-Deoxyadenosine + H2O -> 5-deoxyribose + Adenine | cytosol | - | - | -
Trans-aconitate methyltransferase | trans-Aconitate + S-Adenosyl-L-methionine -> E-3-carboxy-2-pentenedioate 6-methyl ester + S-Adenosyl-L-homocysteine | cytosol | 2.1.1.144 | WP_001286558.1 or EC2788150_RS17110 | -
S-Adenosyl-L-methionine:[myelin-basic-protein]-arginine N-omega methyltransferase | S-Adenosyl-L-methionine + [Myeline basic protein] L-arginine <-> S-Adenosyl-L-homocysteine + H+ + [Myeline basic protein] N(omega)-methyl-L-arginine | cytosol | - | WP_001722046.1 | -
acetylornithine transaminase | N(2)-acetyl-L-ornithine + 2-Oxoglutarate <-> 2-acetamido-5-oxopentanoate + L-glutamate | cytosol | 2.6.1.11 | 1116017.3.4299_7.peg | -
glutamate 5-kinase | ATP + L-glutamate -> ADP + L-Glutamate 5-phosphate | cytosol | 2.7.2.11 | 1116017.3.266.peg | -
Glutamate-5-semialdehyde dehydrogenase, reversible | L-Glutamate 5-phosphate + H+ + NADPH <-> L-Glutamate 5-semialdehyde + NADP+ + phosphate | cytosol | 1.2.1.41 | 1116017.3.267.peg | -
ornithine transacetylase | N(2)-acetyl-L-ornithine + L-glutamate <-> N-acetyl-L-glutamate(2-) + Ornithine | cytosol | 2.3.1.35 | 1116017.3.4298_17.peg | -
acetylglutamate kinase | N-acetyl-L-glutamate(2-) + ATP -> N-acetyl-L-gamma-glutamyl phosphate(3-) + ADP | cytosol | 2.7.2.8 | (EC2788150_RS04815 or WP_001295507.1) or (WP_001295507.1 or EC2788150_RS04815) | -
L-Arginine:glycine amidinotransferase | 4-Aminobutanoate + L-arginine <-> 4-Guanidinobutanoate + Ornithine | cytosol | - | EC2788150_RS24740 or EC2788150_RS04875 or EC2788150_RS02880 or EC2788150_RS20565 or EC2788150_RS12565 or WP_001721644.1 or WP_000130182.1 | -
4-Guanidinobutanoate amidinohydrolase | 4-Guanidinobutanoate + H2O <-> 4-Aminobutanoate + Urea | cytosol | - | EC2788150_RS23020 or WP_001465160.1 | -
Adenosylmethionine Decarboxylase | S-Adenosyl-L-methionine + H+ -> S-Adenosylmethioninamine + CO2 | cytosol | 4.1.1.50 | EC2788150_RS24220 | -
allophanate hydrolase | Allophanate + H2O + 3 H+ -> 2 CO2 + 2 Ammonium | cytosol | 3.5.1.54 | EC2788150_RS21300 and EC2788150_RS21295 | -
amidase | 4-Guanidinobutanamide + H2O -> 4-Guanidinobutanoate + Ammonium | cytosol | 3.5.1.4 | EC2788150_RS23590 | -
amidase | H2O + 2-Phenylacetamide -> Ammonium + phenylacetate | cytosol | 3.5.1.4 | EC2788150_RS23590 | -
amidase | Acetamide + H2O -> Acetate + Ammonium | cytosol | 3.5.1.4 | EC2788150_RS23590 | -
amidase | Acrylamide + H2O -> acrylate + Ammonium | cytosol | 3.5.1.4 | EC2788150_RS23590 | -
arginine decarboxylase | L-arginine + H+ -> agmatinium(2+) + CO2 | cytosol | 4.1.1.19 | EC2788150_RS04100 or EC2788150_RS10315 or (WP_000978647.1 or WP_001295380.1) | -
agmatinase | agmatinium(2+) + H2O -> Putrescine + Urea | cytosol | 3.5.3.11 | WP_001721754.1 or EC2788150_RS10325 | -
Spermidine:putrescine 4-aminobutyltransferase | Putrescine + Spermidine <-> trimethylenediaminium + Homospermidine | cytosol | - | WP_001295694.1 or EC2788150_RS04915 | -
Putrescine:putrescine 4-aminobutyltransferase (ammonia-forming) | 2 Putrescine <-> Homospermidine + Ammonium | cytosol | - | WP_001295694.1 or EC2788150_RS04915 | -
Putrescine Transaminase | 2-Oxoglutarate + Putrescine -> 4-Aminobutanal + L-glutamate | cytosol | 2.6.1.29 | WP_001297164.1 or EC2788150_RS09225 | -
Arginine racemase | L-arginine <-> D-arginine | cytosol | - | EC2788150_RS13055 or EC2788150_RS05385 | -
Arginine succinyltransferase | L-arginine + Succinyl-CoA -> CoA + H+ + N2-Succinyl-L-arginine | cytosol | 2.3.1.109 | EC2788150_RS16045 or WP_001494181.1 | -
Succinylarginine dihydrolase | 2 H2O + 2 H+ + N2-Succinyl-L-arginine -> CO2 + 2 Ammonium + N2-Succinyl-L-ornithine | cytosol | 2.6.1.69 | WP_000995007.1 or EC2788150_RS16055 | -
Succinylornithine transaminase | 2-Oxoglutarate + N2-Succinyl-L-ornithine -> L-glutamate + N2-Succinyl-L-glutamate 5-semialdehyde | cytosol | 2.6.1.81 | EC2788150_RS16040 | -
Succinylglutamic semialdehyde dehydrogenase | H2O + NAD+ + N2-Succinyl-L-glutamate 5-semialdehyde -> 2 H+ + NADH + N2-Succinyl-L-glutamate | cytosol | 1.2.1.71 | EC2788150_RS16050 | -
Succinylglutamate desuccinylase | H2O + N2-Succinyl-L-glutamate -> L-glutamate + Succinate | cytosol | 3.5.1.96 | (EC2788150_RS16060 or WP_000368492.1) or (WP_000368492.1 or EC2788150_RS16060) | -
Carbamate kinase | ATP + CO2 + Ammonium -> ADP + Carbamoyl phosphate + 2 H+ | cytosol | - | WP_000661649.1 or EC2788150_RS23105 or WP_000855400.1 or EC2788150_RS22120 | -
N-acetylornithine carbamoyltransferase | N(2)-acetyl-L-ornithine + Carbamoyl phosphate -> N-Acetyl-L-citrulline + phosphate | cytosol | 2.1.3.9 | WP_000087257.1 or EC2788150_RS10335 or WP_000098614.1 or EC2788150_RS12560 | -
Creatinine iminohydrolase | creatinine + H2O + H+ <-> N-Methylhydantoin + Ammonium | cytosol | - | WP_001176295.1 or EC2788150_RS18185 | -
L-Erythro-4-Hydroxyglutamate:2-Oxoglutarate Aminotransferase | 2-Oxoglutarate + erythro-4-hydroxy-L-glutamate(1-) -> 4-hydroxy-2-oxoglutarate(2-) + L-glutamate | cytosol | 2.6.1.1 | WP_001721251.1 or EC2788150_RS20060 | -
2-dehydro-3-deoxy-phosphogluconate aldolase | 4-hydroxy-2-oxoglutarate(2-) <-> glyoxylate + Pyruvate | cytosol | 4.1.2.14 | (EC2788150_RS15565 and EC2788150_RS15565) or EC2788150_RS15565 | -
gamma-glutamyl-gamma aminobutyric acid dehydrogenase | gamma-glutamyl-gamma-butyraldehyde + H2O + NADP+ <-> gamma-glutamyl-gamma aminobutyric acid + 2 H+ + NADPH | cytosol | 1.2.1.- | EC2788150_RS18065 or (EC2788150_RS07705 or WP_000799956.1 or WP_001289162.1) | -
Gamma-glutamyl-gamma aminobutyric acid dehydrogenase, NAD | gamma-glutamyl-gamma-butyraldehyde + H2O + NAD+ <-> gamma-glutamyl-gamma aminobutyric acid + 2 H+ + NADH | cytosol | 1.2.1.- | EC2788150_RS18065 or (WP_000799956.1 or WP_001289162.1 or EC2788150_RS07705) | -
methylthioadenosine nucleosidase | 5-Methylthioadenosine + H2O -> 5-Methylthio-D-ribose + Adenine | cytosol | 3.2.2.16 | EC2788150_RS24020 and EC2788150_RS24020 | -
L-ProlineNADP+ 5-oxidoreductase | NADP+ + L-proline <-> 1-Pyrroline-5-carboxylate + 2 H+ + NADPH | cytosol | 1.5.1.2 | EC2788150_RS22765 or WP_001295331.1 | -
L-ProlineNAD+ 5-Oxidoreductase | NAD+ + L-proline -> 1-Pyrroline-5-carboxylate + 2 H+ + NADH | cytosol | 1.5.1.2, 1.5.99.8 | WP_001295331.1 or EC2788150_RS22765 | -
Proline Dehydrogenase | FAD + L-proline -> 1-Pyrroline-5-carboxylate + FADH2 + H+ | cytosol | 1.5.-.-, 1.5.99.8 | EC2788150_RS19645 | -
Proline dehydrogenase (trans-4-Hydroxy-L-proline) | trans-4-hydroxy-L-proline + FAD <-> L-1-Pyrroline-3-hydroxy-5-carboxylate + FADH2 + H+ | cytosol | 1.5.99.8 | EC2788150_RS19645 | -
Glutathionylspermidine amidase | Glutathionylspermidine + H2O -> Reduced glutathione + Spermidine | cytosol | 3.5.1.78 | EC2788150_RS09640 | -
Glutathionylspermidine synthetase | ATP + Reduced glutathione + Spermidine -> ADP + Glutathionylspermidine + H+ + phosphate | cytosol | 6.3.1.8 | EC2788150_RS09640 or WP_001722075.1 | -
Spermidine acetyltransferase | Acetyl-CoA + Spermidine -> N(1)-acetylspermidinium(2+) + CoA + H+ | cytosol | 2.3.1.57 | WP_001138584.1 or EC2788150_RS16860 | -
Spermidine acetyltransferase (N8) | Acetyl-CoA + Spermidine -> CoA + H+ + N(8)-acetylspermidinium(2+) | cytosol | 2.3.1.57, 2.6.1.29 | EC2788150_RS16860 or WP_001138584.1 | -

Subsystem: Arginine and proline metabolism